One subsystem of AGORA2 Ruminococcaceae nov ERR1022451, a genome-scale metabolic model of Ruminococcaceae nov ERR1022451, version 2.01: 12 reactions and 20 genes.

1. Carbamoyl-Phosphate Synthase (Glutamine-Hydrolysing), EC 6.3.5.5
   2 ATP + L-glutamine + H2O + Bicarbonate => 2 ADP + Carbamoyl phosphate + L-glutamate + 2 H+ + phosphate  (cytosol)
   Genes: ERR1022451.contigs.RAST.CDS.1809 and (ERR1022451.contigs.RAST.CDS.1808 or ERR1022451.contigs.RAST.CDS.1924)

2. aspartate carbamoyltransferase, EC 2.1.3.2
   L-aspartate + Carbamoyl phosphate => N-Carbamoyl-L-aspartate + H+ + phosphate  (cytosol)
   Genes: ERR1022451.contigs.RAST.CDS.2760

3. Dihydroorotase, EC 3.5.2.3
   (S)-dihydroorotate + H2O <=> N-Carbamoyl-L-aspartate + H+  (cytosol)
   Genes: ERR1022451.contigs.RAST.CDS.1530

4. CTP Synthase (Glutamine), EC 6.3.4.2
   ATP + L-glutamine + H2O + UTP => ADP + CTP + L-glutamate + 2 H+ + phosphate  (cytosol)
   Genes: ERR1022451.contigs.RAST.CDS.1920

5. dihydoorotic acid dehydrogenase (quinone8), EC 1.3.5.2
   (S)-dihydroorotate + Ubiquinone-8 => Orotate + Ubiquinol-8  (cytosol)
   Genes: ERR1022451.contigs.RAST.CDS.1526 and ERR1022451.contigs.RAST.CDS.1527

6. Orotidine-5-phosphate pyrophosphate phosphoribosyltransferase, EC 2.4.2.10
   Orotate + 5-Phospho-alpha-D-ribose 1-diphosphate => Orotidine 5-phosphate + Diphosphate  (cytosol)
   Genes: ERR1022451.contigs.RAST.CDS.270

7. Orotidine-5-Phosphate Decarboxylase, EC 4.1.1.23
   H+ + Orotidine 5-phosphate => CO2 + UMP  (cytosol)
   Genes: ERR1022451.contigs.RAST.CDS.1529

8. dihydroorotic acid (menaquinone-8), EC 1.3.5.2
   (S)-dihydroorotate + Menaquinone 8 => Menaquinol 8 + Orotate  (cytosol)
   Genes: ERR1022451.contigs.RAST.CDS.1527 and ERR1022451.contigs.RAST.CDS.1526

9. Uridine Kinase (ATP:Uridine), EC 2.7.1.213, 2.7.1.48
   ATP + Uridine => ADP + H+ + UMP  (cytosol)
   Genes: ERR1022451.contigs.RAST.CDS.2084 or ERR1022451.contigs.RAST.CDS.2224 or ERR1022451.contigs.RAST.CDS.1932

10. uridine kinase (GTP:Uridine), EC 2.7.1.48
   GTP + Uridine => GDP + H+ + UMP  (cytosol)
   Genes: ERR1022451.contigs.RAST.CDS.2084 or ERR1022451.contigs.RAST.CDS.2224 or ERR1022451.contigs.RAST.CDS.1932

11. uridine kinase (ITP:Uridine), EC 2.7.1.48
   ITP(3-) + Uridine => H+ + IDP(3-) + UMP  (cytosol)
   Genes: ERR1022451.contigs.RAST.CDS.2224 or ERR1022451.contigs.RAST.CDS.1932 or ERR1022451.contigs.RAST.CDS.2084

12. yUMP synthetase, EC 4.2.1.70
   alpha-D-Ribose 5-phosphate + uracil <=> H2O + Pseudouridine 5-phosphate  (cytosol)
   Genes: (ERR1022451.contigs.RAST.CDS.1514 and ERR1022451.contigs.RAST.CDS.1273) or (unknown gene and ERR1022451.contigs.RAST.CDS.2567 and ERR1022451.contigs.RAST.CDS.3164 and (ERR1022451.contigs.RAST.CDS.325 or ERR1022451.contigs.RAST.CDS.1998) and ERR1022451.contigs.RAST.CDS.2048 and unknown gene)

Subsystem: Pyrimidine synthesis